One subsystem of AGORA2 Enterococcus faecalis DS5, a genome-scale metabolic model of Enterococcus faecalis DS5, version 2.01: 21 reactions and 34 genes.

1. ATP:erythritol 4-phosphotransferase
   ATP + Erythritol <=> ADP + D-Erythritol 4-phosphate  (cytosol)
   Genes: EFEG_RS20660 or WP_002357138.1

2. Fructose-2, 6-Bisphosphate 2-Phosphatase, EC 3.1.3.46
   beta-D-fructofuranose 2,6-bisphosphate(4-) + H2O => D-Fructose 6-phosphate + phosphate  (cytosol)
   Genes: WP_002392521.1 or EFEG_RS09200

3. ADP:D-fructose-6-phosphate 1-phosphotransferase
   ADP + D-Fructose 6-phosphate <=> AMP + D-Fructose 1,6-bisphosphate + H+  (cytosol)
   Genes: EFEG_RS15610 or WP_002365270.1

4. ITP:D-fructose-6-phosphate 1-phosphotransferase
   D-Fructose 6-phosphate + ITP(3-) <=> D-Fructose 1,6-bisphosphate + H+ + IDP(3-)  (cytosol)
   Genes: EFEG_RS11335

5. mannitol-1-phosphate 5-dehydrogenase, EC 1.1.1.17
   D-Mannitol 1-phosphate + NAD+ <=> D-Fructose 6-phosphate + H+ + NADH  (cytosol)
   Genes: (EFEG_RS12830 or WP_002355280.1) or (EFEG_RS12830 or WP_002355280.1)

6. Mannose-6-Phosphate Isomerase, EC 5.3.1.8
   D-Mannose 6-phosphate <=> D-Fructose 6-phosphate  (cytosol)
   Genes: WP_002356580.1 or EFEG_RS13575

7. sorbitol-6-phosphate dehydrogenase, EC 1.1.1.140
   NAD+ + D-Sorbitol 6-phosphate <=> D-Fructose 6-phosphate + H+ + NADH  (cytosol)
   Genes: (EFEG_RS09590 or WP_002364609.1) or (EFEG_RS09590 or WP_002364609.1)

8. UTP:D-Fructose-6-Phosphate 1-Phosphotransferase
   D-Fructose 6-phosphate + UTP => D-Fructose 1,6-bisphosphate + H+ + UDP  (cytosol)
   Genes: EFEG_RS11335

9. Fucokinase, EC 2.7.1.52
   ATP + L-fucose => ADP + L-Fucose 1-phosphate + H+  (cytosol)
   Genes: WP_002363177.1 or EFEG_RS11440 or WP_002364817.1 or EFEG_RS11560

10. Hexokinase (D-Mannose:ATP), EC 2.7.1.1, 2.7.1.7
   ATP + D-Mannose => ADP + H+ + D-Mannose 6-phosphate  (cytosol)

11. Phosphomannomutase, EC 5.4.2.8
   D-Mannose 1-phosphate <=> D-Mannose 6-phosphate  (cytosol)
   Genes: EFEG_RS07925

12. L-rhamnose isomerase, EC 5.3.1.14
   L-Rhamnose <=> L-Rhamnulose  (cytosol)
   Genes: (WP_002364951.1 or EFEG_RS12740) or (WP_002364951.1 or EFEG_RS12740)

13. rhamnulokinase, EC 2.7.1.5
   ATP + L-Rhamnulose => ADP + H+ + L-Rhamnulose 1-phosphate  (cytosol)
   Genes: EFEG_RS12745 or WP_002364952.1

14. Rhamnulose-1-phosphate aldolase, EC 4.1.2.19
   L-Rhamnulose 1-phosphate <=> Dihydroxyacetone phosphate + (S)-lactaldehyde  (cytosol)
   Genes: WP_002391529.1 or EFEG_RS12735

15. D-Fructose 1-Phosphate D-Glyceraldehyde-3-Phosphate-Lyase, EC 4.1.2.13
   D-Fructose 1-phosphate <=> Dihydroxyacetone phosphate + D-Glyceraldehyde  (cytosol)
   Genes: EFEG_RS17730

16. Triokinase, EC 2.7.1.28
   ATP + D-Glyceraldehyde => ADP + Glyceraldehyde 3-phosphate + H+  (cytosol)
   Genes: WP_002356517.1 or EFEG_RS13830

17. salicylaldehyde:NAD+ oxidoreductase
   H2O + NAD+ + Salicylaldehyde <=> 2 H+ + NADH + Salicylic acid, o-Hydroxybenzoic acid  (cytosol)
   Genes: WP_002399334.1 or EFEG_RS17785

18. xylose isomerase, EC 5.3.1.5
   D-glucose <=> D-Fructose  (cytosol)
   Genes: (WP_002364888.1 or EFEG_RS12155) or (WP_002365621.1 or EFEG_RS18955)

19. Hexokinase (D-Fructose:ATP), EC 2.7.1.1, 2.7.1.4
   ATP + D-Fructose => ADP + D-Fructose 6-phosphate + H+  (cytosol)

20. Ketohexokinase, EC 2.7.1.3
   ATP + D-Fructose => ADP + D-Fructose 1-phosphate + H+  (cytosol)
   Genes: EFEG_RS08885

21. UTP:D-Tagatose 6-phosphate 1-phosphotransferase
   D-Tagatose 6-phosphate + UTP <=> H+ + D-Tagatose 1,6-biphosphate + UDP  (cytosol)
   Genes: EFEG_RS11335

Genes: EFEG_RS15610, WP_002365270.1, EFEG_RS20660, WP_002357138.1, EFEG_RS17730, WP_002392521.1, EFEG_RS09200, WP_002363177.1, EFEG_RS11440, WP_002364817.1, EFEG_RS11560, EFEG_RS11335, EFEG_RS08885, EFEG_RS12830, WP_002355280.1, WP_002356580.1, EFEG_RS13575, EFEG_RS07925, WP_002364951.1, EFEG_RS12740, EFEG_RS12745, WP_002364952.1, WP_002391529.1, EFEG_RS12735, EFEG_RS09590, WP_002364609.1, WP_002399334.1, EFEG_RS17785, WP_002356517.1, EFEG_RS13830, WP_002364888.1, EFEG_RS12155, WP_002365621.1, EFEG_RS18955

Subsystem: Fructose and mannose metabolism